A KEGG organism pathway
Organism: Streptomyces rapamycinicus (Prokaryotes > Bacteria > Actinomycetota > Streptomyces)
The steps and any description are KEGG's general ones. This genome's genes are matched to them by orthology.

[Reaction sequence 1]
1) Pyruvate => (S)-2-Acetolactate. (S)-2-Acetolactate + CO2 <=> 2 Pyruvate (R00226, EC 2.2.1.6). Catalysed by acetolactate synthase I/II/III large subunit: M271_03275, M271_11680, M271_12410, M271_15630, M271_16185, M271_18580; acetolactate synthase I/III small subunit: M271_16180, M271_48585.
2) (S)-2-Acetolactate <=> 3-Hydroxy-3-methyl-2-oxobutanoic acid (R05071, EC 1.1.1.86). Catalysed by ketol-acid reductoisomerase: M271_16175.
3) 3-Hydroxy-3-methyl-2-oxobutanoic acid => (R)-2,3-Dihydroxy-3-methylbutanoate. (R)-2,3-Dihydroxy-3-methylbutanoate + NADP+ <=> 3-Hydroxy-3-methyl-2-oxobutanoic acid + NADPH + H+ (R04440, EC 1.1.1.86). Catalysed by ketol-acid reductoisomerase: M271_16175.
Alternative to steps 2-3: (S)-2-Acetolactate => (R)-2,3-Dihydroxy-3-methylbutanoate. (R)-2,3-Dihydroxy-3-methylbutanoate + NADP+ <=> (S)-2-Acetolactate + NADPH + H+ (R04439, EC 1.1.1.86). Catalysed by ketol-acid reductoisomerase: M271_16175.
4) (R)-2,3-Dihydroxy-3-methylbutanoate => 3-Methyl-2-oxobutanoic acid. (R)-2,3-Dihydroxy-3-methylbutanoate <=> 3-Methyl-2-oxobutanoic acid + H2O (R04441, EC 4.2.1.9). Catalysed by dihydroxy-acid dehydratase: M271_01030, M271_08355, M271_22440, M271_22575.
5) 3-Methyl-2-oxobutanoic acid <=> L-Valine. L-Valine + 2-Oxoglutarate <=> 3-Methyl-2-oxobutanoic acid + L-Glutamate (R01214, EC 2.6.1.42). Catalysed by branched-chain amino acid aminotransferase: M271_10540, M271_16105.
6) New starting compound: 2-Oxobutanoate => (S)-2-Aceto-2-hydroxybutanoate. Pyruvate + 2-Oxobutanoate <=> (S)-2-Aceto-2-hydroxybutanoate + CO2 (R08648, EC 2.2.1.6). Catalysed by acetolactate synthase I/II/III large subunit: M271_03275, M271_11680, M271_12410, M271_15630, M271_16185, M271_18580; acetolactate synthase I/III small subunit: M271_16180, M271_48585.
7) (S)-2-Aceto-2-hydroxybutanoate <=> (R)-3-Hydroxy-3-methyl-2-oxopentanoate (R05069, EC 1.1.1.86). Catalysed by ketol-acid reductoisomerase: M271_16175.
8) (R)-3-Hydroxy-3-methyl-2-oxopentanoate => (R)-2,3-Dihydroxy-3-methylpentanoate. (R)-2,3-Dihydroxy-3-methylpentanoate + NADP+ <=> (R)-3-Hydroxy-3-methyl-2-oxopentanoate + NADPH + H+ (R05068, EC 1.1.1.86). Catalysed by ketol-acid reductoisomerase: M271_16175.
9) (R)-2,3-Dihydroxy-3-methylpentanoate => (S)-3-Methyl-2-oxopentanoic acid. (R)-2,3-Dihydroxy-3-methylpentanoate <=> (S)-3-Methyl-2-oxopentanoic acid + H2O (R05070, EC 4.2.1.9). Catalysed by dihydroxy-acid dehydratase: M271_01030, M271_08355, M271_22440, M271_22575.
10) (S)-3-Methyl-2-oxopentanoic acid <=> L-Isoleucine. L-Isoleucine + 2-Oxoglutarate <=> (S)-3-Methyl-2-oxopentanoic acid + L-Glutamate (R02199, EC 2.6.1.42). Catalysed by branched-chain amino acid aminotransferase: M271_10540, M271_16105.

[Reaction sequence 2]
1) L-Aspartate => 4-Phospho-L-aspartate. ATP + L-Aspartate <=> ADP + 4-Phospho-L-aspartate (R00480, EC 2.7.2.4). Catalysed by aspartate kinase: M271_26310.
2) 4-Phospho-L-aspartate => L-Aspartate 4-semialdehyde. L-Aspartate 4-semialdehyde + Orthophosphate + NADP+ <=> 4-Phospho-L-aspartate + NADPH + H+ (R02291, EC 1.2.1.11). Catalysed by aspartate-semialdehyde dehydrogenase: M271_26315, M271_32000.
3) L-Aspartate 4-semialdehyde => (2S,4S)-4-Hydroxy-2,3,4,5-tetrahydrodipicolinate. L-Aspartate 4-semialdehyde + Pyruvate <=> (2S,4S)-4-Hydroxy-2,3,4,5-tetrahydrodipicolinate + H2O (R10147, EC 4.3.3.7). Catalysed by 4-hydroxy-tetrahydrodipicolinate synthase: M271_11415, M271_15225, M271_36850, M271_38850, M271_39810, M271_40275.
4) (2S,4S)-4-Hydroxy-2,3,4,5-tetrahydrodipicolinate => 2,3,4,5-Tetrahydrodipicolinate. 2,3,4,5-Tetrahydrodipicolinate + NAD+ + H2O <=> (2S,4S)-4-Hydroxy-2,3,4,5-tetrahydrodipicolinate + NADH + H+ (R04198, EC 1.17.1.8). Catalysed by 4-hydroxy-tetrahydrodipicolinate reductase: M271_15250. Alternatively: 2,3,4,5-Tetrahydrodipicolinate + NADP+ + H2O <=> (2S,4S)-4-Hydroxy-2,3,4,5-tetrahydrodipicolinate + NADPH + H+ (R04199, EC 1.17.1.8). Catalysed by 4-hydroxy-tetrahydrodipicolinate reductase: M271_15250.
5) 2,3,4,5-Tetrahydrodipicolinate => N-Succinyl-2-L-amino-6-oxoheptanedioate. Succinyl-CoA + 2,3,4,5-Tetrahydrodipicolinate + H2O <=> CoA + N-Succinyl-2-L-amino-6-oxoheptanedioate (R04365, EC 2.3.1.117). Catalysed by 2,3,4,5-tetrahydropyridine-2,6-dicarboxylate N-succinyltransferase: M271_36755.
6) N-Succinyl-2-L-amino-6-oxoheptanedioate => N-Succinyl-LL-2,6-diaminoheptanedioate. N-Succinyl-LL-2,6-diaminoheptanedioate + 2-Oxoglutarate <=> N-Succinyl-2-L-amino-6-oxoheptanedioate + L-Glutamate (R04475, EC 2.6.1.17). Catalysed by acetylornithine/N-succinyldiaminopimelate aminotransferase: argD (M271_10765); N-succinyldiaminopimelate aminotransferase: M271_23915.
7) N-Succinyl-LL-2,6-diaminoheptanedioate => LL-2,6-Diaminoheptanedioate. N-Succinyl-LL-2,6-diaminoheptanedioate + H2O <=> Succinate + LL-2,6-Diaminoheptanedioate (R02734, EC 3.5.1.18). Catalysed by succinyl-diaminopimelate desuccinylase: M271_01740, M271_18225, M271_46745.
8) LL-2,6-Diaminoheptanedioate <=> meso-2,6-Diaminoheptanedioate (R02735, EC 5.1.1.7). Catalysed by diaminopimelate epimerase: M271_15005.
9) meso-2,6-Diaminoheptanedioate => L-Lysine. meso-2,6-Diaminoheptanedioate <=> L-Lysine + CO2 (R00451, EC 4.1.1.20). Catalysed by diaminopimelate decarboxylase: M271_11650, M271_17170, M271_29305, M271_37770, M271_38705.

[Reaction sequence 3]
1) L-Glutamate => N-Acetyl-L-glutamate. Acetyl-CoA + L-Glutamate <=> CoA + N-Acetyl-L-glutamate (R00259, EC 2.3.1.1). Catalysed by amino-acid N-acetyltransferase: M271_27265; glutamate N-acetyltransferase / amino-acid N-acetyltransferase: M271_10775; N-acetylglutamate synthase: M271_18250.
2) N-Acetyl-L-glutamate => N-Acetyl-L-glutamate 5-phosphate. ATP + N-Acetyl-L-glutamate <=> ADP + N-Acetyl-L-glutamate 5-phosphate (R02649, EC 2.7.2.8). Catalysed by acetylglutamate kinase: M271_10770.
3) N-Acetyl-L-glutamate 5-phosphate => N-Acetyl-L-glutamate 5-semialdehyde. N-Acetyl-L-glutamate 5-semialdehyde + Orthophosphate + NADP+ <=> N-Acetyl-L-glutamate 5-phosphate + NADPH + H+ (R03443, EC 1.2.1.38). Catalysed by N-acetyl-gamma-glutamyl-phosphate reductase: M271_10780.
4) N-Acetyl-L-glutamate 5-semialdehyde => N-Acetylornithine. N-Acetylornithine + 2-Oxoglutarate <=> N-Acetyl-L-glutamate 5-semialdehyde + L-Glutamate (R02283, EC 2.6.1.11). Catalysed by acetylornithine/N-succinyldiaminopimelate aminotransferase: argD.
5) N-Acetylornithine => L-Ornithine. N-Acetylornithine + H2O <=> Acetate + L-Ornithine (R00669, EC 3.5.1.16). Catalysed by acetylornithine deacetylase: M271_01480, M271_44010. Alternatively: N-Acetylornithine + L-Glutamate <=> L-Ornithine + N-Acetyl-L-glutamate (R02282, EC 2.3.1.35). Catalysed by glutamate N-acetyltransferase / amino-acid N-acetyltransferase: M271_10775.

[Reaction sequence 4]
1) Glycerone phosphate <=> D-Glyceraldehyde 3-phosphate. D-Glyceraldehyde 3-phosphate <=> Glycerone phosphate (R01015, EC 5.3.1.1). Catalysed by triosephosphate isomerase (TIM): M271_36625.
2) D-Glyceraldehyde 3-phosphate <=> 3-Phospho-D-glyceroyl phosphate. D-Glyceraldehyde 3-phosphate + Orthophosphate + NAD+ <=> 3-Phospho-D-glyceroyl phosphate + NADH + H+ (R01061, EC 1.2.1.12). Catalysed by glyceraldehyde 3-phosphate dehydrogenase (phosphorylating): M271_04370, gapA (M271_36615), gapA (M271_48155).
3) 3-Phospho-D-glyceroyl phosphate <=> 3-Phospho-D-glycerate. ATP + 3-Phospho-D-glycerate <=> ADP + 3-Phospho-D-glyceroyl phosphate (R01512, EC 2.7.2.3). Catalysed by phosphoglycerate kinase: pgk (M271_36620).
4) 3-Phospho-D-glycerate <=> 2-Phospho-D-glycerate. 2-Phospho-D-glycerate <=> 3-Phospho-D-glycerate (R01518, EC 5.4.2.11). Catalysed by 2,3-bisphosphoglycerate-dependent phosphoglycerate mutase: gpmA (M271_27430).
5) 2-Phospho-D-glycerate <=> Phosphoenolpyruvate. 2-Phospho-D-glycerate <=> Phosphoenolpyruvate + H2O (R00658, EC 4.2.1.11). Catalysed by enolase 1/2/3: eno (M271_29175).
6) Phosphoenolpyruvate => Pyruvate. ATP + Pyruvate <=> ADP + Phosphoenolpyruvate (R00200, EC 2.7.1.40). Catalysed by pyruvate kinase: M271_16855, M271_36360.

[Reaction sequence 5]
1) L-Aspartate => 4-Phospho-L-aspartate. Reaction R00480 (M271_26310), as in step 1 of reaction sequence 2.
2) 4-Phospho-L-aspartate => L-Aspartate 4-semialdehyde. Reaction R02291 (M271_26315, M271_32000), as in step 2 of reaction sequence 2.
3) L-Aspartate 4-semialdehyde => L-Homoserine. L-Homoserine + NAD+ <=> L-Aspartate 4-semialdehyde + NADH + H+ (R01773, EC 1.1.1.3). Catalysed by homoserine dehydrogenase: M271_17165. Alternatively: L-Homoserine + NADP+ <=> L-Aspartate 4-semialdehyde + NADPH + H+ (R01775, EC 1.1.1.3). Catalysed by homoserine dehydrogenase: M271_17165.
4) L-Homoserine => O-Phospho-L-homoserine. ATP + L-Homoserine <=> ADP + O-Phospho-L-homoserine (R01771, EC 2.7.1.39). Catalysed by homoserine kinase: M271_17155.
5) O-Phospho-L-homoserine => L-Threonine. O-Phospho-L-homoserine + H2O <=> L-Threonine + Orthophosphate (R01466, EC 4.2.3.1). Catalysed by threonine synthase: M271_17160, M271_27845, M271_35220.

[Reaction sequence 6]
1) D-Fructose 6-phosphate + D-Glyceraldehyde 3-phosphate <=> D-Erythrose 4-phosphate + D-Xylulose 5-phosphate (R01067, EC 2.2.1.1). Catalysed by transketolase: M271_06390, M271_11720, M271_36670, M271_38660, M271_42375, M271_42380.
2) D-Erythrose 4-phosphate + D-Fructose 6-phosphate <=> Sedoheptulose 7-phosphate + D-Glyceraldehyde 3-phosphate. Sedoheptulose 7-phosphate + D-Glyceraldehyde 3-phosphate <=> D-Erythrose 4-phosphate + D-Fructose 6-phosphate (R08575, EC 2.2.1.2). Catalysed by transaldolase: M271_36665.
3) Sedoheptulose 7-phosphate + D-Glyceraldehyde 3-phosphate <=> D-Ribose 5-phosphate + D-Xylulose 5-phosphate (R01641, EC 2.2.1.1). Catalysed by transketolase: M271_06390, M271_11720, M271_36670, M271_38660, M271_42375, M271_42380.
4) D-Xylulose 5-phosphate <=> D-Ribulose 5-phosphate. D-Ribulose 5-phosphate <=> D-Xylulose 5-phosphate (R01529, EC 5.1.3.1). Catalysed by ribulose-phosphate 3-epimerase: M271_10130.
5) D-Ribulose 5-phosphate <=> D-Ribose 5-phosphate. D-Ribose 5-phosphate <=> D-Ribulose 5-phosphate (R01056, EC 5.3.1.6). Catalysed by ribose 5-phosphate isomerase B: M271_08685, M271_13775, M271_32090, M271_41680.

[Reaction sequence 7]
1) 3-Phospho-D-glycerate <=> 3-Phosphonooxypyruvate. 3-Phospho-D-glycerate + NAD+ <=> 3-Phosphonooxypyruvate + NADH + H+ (R01513, EC 1.1.1.95). Catalysed by D-3-phosphoglycerate dehydrogenase / 2-oxoglutarate reductase: M271_16170, M271_41665, M271_42450.
2) 3-Phosphonooxypyruvate <=> O-Phospho-L-serine. O-Phospho-L-serine + 2-Oxoglutarate <=> 3-Phosphonooxypyruvate + L-Glutamate (R04173, EC 2.6.1.52). Catalysed by phosphoserine aminotransferase: M271_28070.
3) O-Phospho-L-serine => L-Serine. O-Phospho-L-serine + H2O <=> L-Serine + Orthophosphate (R00582, EC 3.1.3.3). Catalysed by phosphoserine phosphatase: M271_25355, M271_37270.

[Reaction sequence 8]
1) Oxaloacetate + Acetyl-CoA => Citrate. Citrate + CoA <=> Acetyl-CoA + H2O + Oxaloacetate (R00351, EC 2.3.3.1). Catalysed by citrate synthase: M271_28125, gltA (M271_31465).
2) Citrate => Isocitrate. Citrate <=> cis-Aconitate + H2O (R01325, EC 4.2.1.3). Catalysed by aconitate hydratase A / 2-methylisocitrate dehydratase: M271_14435, M271_42670. Then: Isocitrate <=> cis-Aconitate + H2O (R01900, EC 4.2.1.3). Catalysed by aconitate hydratase A / 2-methylisocitrate dehydratase: M271_14435, M271_42670. Alternatively: Citrate <=> Isocitrate (R01324, EC 4.2.1.3). Catalysed by aconitate hydratase A / 2-methylisocitrate dehydratase: M271_14435, M271_42670.
3) Isocitrate => 2-Oxoglutarate. Isocitrate + NADP+ <=> Oxalosuccinate + NADPH + H+ (R01899, EC 1.1.1.42). Catalysed by isocitrate dehydrogenase: M271_10810. Then: Oxalosuccinate <=> 2-Oxoglutarate + CO2 (R00268, EC 1.1.1.42). Catalysed by isocitrate dehydrogenase: M271_10810. Alternatively: Isocitrate + NADP+ <=> 2-Oxoglutarate + CO2 + NADPH + H+ (R00267, EC 1.1.1.42). Catalysed by isocitrate dehydrogenase: M271_10810.

[Reaction sequence 9]
1) L-Glutamate => L-Glutamyl 5-phosphate. ATP + L-Glutamate <=> ADP + L-Glutamyl 5-phosphate (R00239, EC 2.7.2.11). Catalysed by glutamate 5-kinase: M271_32260.
2) L-Glutamyl 5-phosphate => L-Glutamate 5-semialdehyde. L-Glutamate 5-semialdehyde + Orthophosphate + NADP+ <=> L-Glutamyl 5-phosphate + NADPH + H+ (R03313, EC 1.2.1.41). Catalysed by glutamate-5-semialdehyde dehydrogenase: M271_32270.
3) L-Glutamate 5-semialdehyde => (S)-1-Pyrroline-5-carboxylate. L-Glutamate 5-semialdehyde <=> (S)-1-Pyrroline-5-carboxylate + H2O (R03314). Non-enzymatic.
4) (S)-1-Pyrroline-5-carboxylate => L-Proline. L-Proline + NADP+ <=> (S)-1-Pyrroline-5-carboxylate + NADPH + H+ (R01251, EC 1.5.1.2). Catalysed by pyrroline-5-carboxylate reductase: M271_22550, M271_24315.

[Reaction sequence 10]
1) Carbamoyl phosphate + L-Ornithine => L-Citrulline. Carbamoyl phosphate + L-Ornithine <=> Orthophosphate + L-Citrulline (R01398, EC 2.1.3.3). Catalysed by ornithine carbamoyltransferase: M271_14540.
2) L-Citrulline + L-Aspartate => N-(L-Arginino)succinate. ATP + L-Citrulline + L-Aspartate <=> AMP + Diphosphate + N-(L-Arginino)succinate (R01954, EC 6.3.4.5). Catalysed by argininosuccinate synthase: M271_10695, M271_45170.
3) N-(L-Arginino)succinate => L-Arginine + Fumarate. N-(L-Arginino)succinate <=> Fumarate + L-Arginine (R01086, EC 4.3.2.1). Catalysed by argininosuccinate lyase: M271_00295, M271_10690.

[Reaction sequence 11]
1) L-Serine + L-Homocysteine => L-Cystathionine. L-Serine + L-Homocysteine <=> L-Cystathionine + H2O (R01290, EC 4.2.1.22). Catalysed by cystathionine beta-synthase: M271_02840, M271_29250.
2) L-Cystathionine => L-Cysteine. L-Cystathionine + H2O <=> L-Cysteine + Ammonia + 2-Oxobutanoate (R01001, EC 4.4.1.1). Catalysed by cystathionine gamma-lyase: M271_25375.

[Reaction sequence 12 (genes listed for only part of it)]
1) L-Aspartate => 4-Phospho-L-aspartate. Reaction R00480 (M271_26310), as in step 1 of reaction sequence 2.
2) 4-Phospho-L-aspartate => L-Aspartate 4-semialdehyde. Reaction R02291 (M271_26315, M271_32000), as in step 2 of reaction sequence 2.
3) L-Aspartate 4-semialdehyde => L-Homoserine. Reaction R01773 (M271_17165), as in step 3 of reaction sequence 5. Alternatively: Reaction R01775 (M271_17165), as in step 3 of reaction sequence 5.
4) L-Homoserine => O-Succinyl-L-homoserine. Reaction R01777. No gene is listed for this step.
5) O-Succinyl-L-homoserine => L-Cystathionine. O-Succinyl-L-homoserine + L-Cysteine <=> L-Cystathionine + Succinate (R03260, EC 2.5.1.48). Catalysed by cystathionine gamma-synthase: M271_19180.
6) From the product of step 3: L-Homoserine => O-Phospho-L-homoserine. Reaction R01771 (M271_17155), as in step 4 of reaction sequence 5.
7) O-Phospho-L-homoserine => L-Cystathionine. Reaction R13363. No gene is listed for this step.
8) L-Cystathionine => L-Homocysteine. L-Cystathionine + H2O <=> L-Homocysteine + Ammonia + Pyruvate (R01286, EC 4.4.1.13). Catalysed by cysteine-S-conjugate beta-lyase: M271_03380, M271_08320.
9) L-Homocysteine => L-Methionine. 5-Methyltetrahydrofolate + L-Homocysteine <=> Tetrahydrofolate + L-Methionine (R00946, EC 2.1.1.13). Catalysed by 5-methyltetrahydrofolate--homocysteine methyltransferase: M271_38475. Alternatively: 5-Methyltetrahydropteroyltri-L-glutamate + L-Homocysteine <=> Tetrahydropteroyltri-L-glutamate + L-Methionine (R04405, EC 2.1.1.14). Catalysed by 5-methyltetrahydropteroyltriglutamate--homocysteine methyltransferase: M271_42500.

[Reaction sequence 13 (genes listed for only part of it)]
1) 5-Phospho-alpha-D-ribose 1-diphosphate => 1-(5-Phospho-D-ribosyl)-ATP. 1-(5-Phospho-D-ribosyl)-ATP + Diphosphate <=> ATP + 5-Phospho-alpha-D-ribose 1-diphosphate (R01071, EC 2.4.2.17). Catalysed by ATP phosphoribosyltransferase: M271_09995.
2) 1-(5-Phospho-D-ribosyl)-ATP => Phosphoribosyl-AMP. 1-(5-Phospho-D-ribosyl)-ATP + H2O <=> Phosphoribosyl-AMP + Diphosphate (R04035, EC 3.6.1.31). Catalysed by phosphoribosyl-ATP pyrophosphohydrolase: hisE (M271_10000).
3) Phosphoribosyl-AMP => 5-(5-Phospho-D-ribosylaminoformimino)-1-(5-phosphoribosyl)-imidazole-4-carboxamide. Reaction R04037. No gene is listed for this step.
4) 5-(5-Phospho-D-ribosylaminoformimino)-1-(5-phosphoribosyl)-imidazole-4-carboxamide <=> N-(5'-Phospho-D-1'-ribulosylformimino)-5-amino-1-(5''-phospho-D-ribosyl)-4-imidazolecarboxamide (R04640, EC 5.3.1.16). Catalysed by phosphoribosyl isomerase A: M271_36140.
5) N-(5'-Phospho-D-1'-ribulosylformimino)-5-amino-1-(5''-phospho-D-ribosyl)-4-imidazolecarboxamide => D-erythro-1-(Imidazol-4-yl)glycerol 3-phosphate. N-(5'-Phospho-D-1'-ribulosylformimino)-5-amino-1-(5''-phospho-D-ribosyl)-4-imidazolecarboxamide + L-Glutamine <=> D-erythro-1-(Imidazol-4-yl)glycerol 3-phosphate + 1-(5'-Phosphoribosyl)-5-amino-4-imidazolecarboxamide + L-Glutamate (R04558, EC 4.3.2.10). Catalysed by imidazole glycerol-phosphate synthase subunit HisF: M271_36150; imidazole glycerol-phosphate synthase subunit HisH: M271_36135.
6) D-erythro-1-(Imidazol-4-yl)glycerol 3-phosphate => 3-(Imidazol-4-yl)-2-oxopropyl phosphate. D-erythro-1-(Imidazol-4-yl)glycerol 3-phosphate <=> 3-(Imidazol-4-yl)-2-oxopropyl phosphate + H2O (R03457, EC 4.2.1.19). Catalysed by imidazoleglycerol-phosphate dehydratase: M271_36125.
7) 3-(Imidazol-4-yl)-2-oxopropyl phosphate => L-Histidinol phosphate. L-Histidinol phosphate + 2-Oxoglutarate <=> 3-(Imidazol-4-yl)-2-oxopropyl phosphate + L-Glutamate (R03243, EC 2.6.1.9). Catalysed by histidinol-phosphate aminotransferase: M271_00335, M271_25440, M271_36120, M271_36970, M271_47035, M271_48185.
8) L-Histidinol phosphate => L-Histidinol. L-Histidinol phosphate + H2O <=> L-Histidinol + Orthophosphate (R03013, EC 3.1.3.15). Catalysed by histidinol-phosphatase: M271_17865, M271_38785.
9) L-Histidinol => L-Histidinal. L-Histidinol + NAD+ <=> L-Histidinal + NADH + H+ (R03012, EC 1.1.1.23). Catalysed by histidinol dehydrogenase: M271_36115.
10) L-Histidinal => L-Histidine. L-Histidinal + H2O + NAD+ <=> L-Histidine + NADH + H+ (R01163, EC 1.1.1.23). Catalysed by histidinol dehydrogenase: M271_36115.

[Reaction sequence 14 (genes listed for only part of it)]
1) Phosphoenolpyruvate + D-Erythrose 4-phosphate => 2-Dehydro-3-deoxy-D-arabino-heptonate 7-phosphate. Phosphoenolpyruvate + D-Erythrose 4-phosphate + H2O <=> 2-Dehydro-3-deoxy-D-arabino-heptonate 7-phosphate + Orthophosphate (R01826, EC 2.5.1.54). Catalysed by 3-deoxy-7-phosphoheptulonate synthase: M271_35760, M271_38040, M271_50040.
2) 2-Dehydro-3-deoxy-D-arabino-heptonate 7-phosphate => 3-Dehydroquinate. 2-Dehydro-3-deoxy-D-arabino-heptonate 7-phosphate <=> 3-Dehydroquinate + Orthophosphate (R03083, EC 4.2.3.4). Catalysed by 3-dehydroquinate synthase: M271_10255.
3) 3-Dehydroquinate => 3-Dehydroshikimate. 3-Dehydroquinate <=> 3-Dehydroshikimate + H2O (R03084, EC 4.2.1.10). Catalysed by 3-dehydroquinate dehydratase II: M271_06155, M271_50405.
4) 3-Dehydroshikimate => Shikimate. Reaction R02413. No gene is listed for this step.
5) Shikimate => Shikimate 3-phosphate. ATP + Shikimate <=> ADP + Shikimate 3-phosphate (R02412, EC 2.7.1.71). Catalysed by shikimate kinase: M271_10260.
6) Shikimate 3-phosphate => 5-O-(1-Carboxyvinyl)-3-phosphoshikimate. Phosphoenolpyruvate + Shikimate 3-phosphate <=> Orthophosphate + 5-O-(1-Carboxyvinyl)-3-phosphoshikimate (R03460, EC 2.5.1.19). Catalysed by 3-phosphoshikimate 1-carboxyvinyltransferase: M271_17845, M271_48050.
7) 5-O-(1-Carboxyvinyl)-3-phosphoshikimate => Chorismate. 5-O-(1-Carboxyvinyl)-3-phosphoshikimate <=> Chorismate + Orthophosphate (R01714, EC 4.2.3.5). Catalysed by chorismate synthase: M271_10265.

[Reaction sequence 15]
1) Chorismate => Anthranilate. Chorismate + Ammonia <=> Anthranilate + Pyruvate + H2O (R00985, EC 4.1.3.27). Catalysed by anthranilate synthase component I: M271_36205. Alternatively: Chorismate + L-Glutamine <=> Anthranilate + Pyruvate + L-Glutamate (R00986, EC 4.1.3.27). Catalysed by anthranilate synthase component I: M271_36205.
2) Anthranilate => N-(5-Phospho-D-ribosyl)anthranilate. N-(5-Phospho-D-ribosyl)anthranilate + Diphosphate <=> Anthranilate + 5-Phospho-alpha-D-ribose 1-diphosphate (R01073, EC 2.4.2.18). Catalysed by anthranilate phosphoribosyltransferase: M271_35630.
3) N-(5-Phospho-D-ribosyl)anthranilate <=> 1-(2-Carboxyphenylamino)-1-deoxy-D-ribulose 5-phosphate (R03509, EC 5.3.1.24). Catalysed by phosphoribosyl isomerase A: M271_36140.
4) 1-(2-Carboxyphenylamino)-1-deoxy-D-ribulose 5-phosphate => Indoleglycerol phosphate. 1-(2-Carboxyphenylamino)-1-deoxy-D-ribulose 5-phosphate <=> Indoleglycerol phosphate + CO2 + H2O (R03508, EC 4.1.1.48). Catalysed by indole-3-glycerol phosphate synthase: M271_36225.
5) Indoleglycerol phosphate => L-Tryptophan. L-Serine + Indoleglycerol phosphate <=> L-Tryptophan + D-Glyceraldehyde 3-phosphate + H2O (R02722, EC 4.2.1.20). Catalysed by tryptophan synthase alpha chain: M271_36235; tryptophan synthase beta chain: M271_36230.

[Reaction sequence 16]
1) Chorismate <=> Prephenate (R01715, EC 5.4.99.5). Catalysed by chorismate mutase: M271_36305; chorismate mutase: M271_28280, M271_43345; chorismate mutase: M271_37500.
2) Prephenate => Phenylpyruvate. Prephenate <=> Phenylpyruvate + H2O + CO2 (R01373, EC 4.2.1.51, 4.2.1.91). Catalysed by cyclohexadienyl dehydratase: M271_13530; prephenate dehydratase: M271_25555, M271_48375.
3) Phenylpyruvate => L-Phenylalanine. L-Phenylalanine + 2-Oxoglutarate <=> Phenylpyruvate + L-Glutamate (R00694, EC 2.6.1.1, 2.6.1.9). Catalysed by aspartate aminotransferase: M271_21730; histidinol-phosphate aminotransferase: M271_00335, M271_25440, M271_36120, M271_36970, M271_47035, M271_48185.

[Reaction sequence 17]
1) Chorismate => Prephenate. Reaction R01715 (M271_36305, M271_28280, M271_43345, M271_37500), as in step 1 of reaction sequence 16.
2) Prephenate => 3-(4-Hydroxyphenyl)pyruvate. Prephenate + NAD+ <=> 3-(4-Hydroxyphenyl)pyruvate + CO2 + NADH + H+ (R01728, EC 1.3.1.12). Catalysed by prephenate dehydrogenase: M271_09155, M271_27670, M271_37505.
3) 3-(4-Hydroxyphenyl)pyruvate => L-Tyrosine. L-Tyrosine + 2-Oxoglutarate <=> 3-(4-Hydroxyphenyl)pyruvate + L-Glutamate (R00734, EC 2.6.1.1, 2.6.1.9). Catalysed by aspartate aminotransferase: M271_21730; histidinol-phosphate aminotransferase: M271_00335, M271_25440, M271_36120, M271_36970, M271_47035, M271_48185.

[Reaction sequence 18 (genes listed for only part of it)]
1) Pyruvate => (R)-2-Methylmalate. Reaction R07399. No gene is listed for this step.
2) (R)-2-Methylmalate => 2-Methylmaleate. (R)-2-Methylmalate <=> 2-Methylmaleate + H2O (R03896, EC 4.2.1.35). Catalysed by 3-isopropylmalate/(R)-2-methylmalate dehydratase large subunit: M271_15985; 3-isopropylmalate/(R)-2-methylmalate dehydratase small subunit: M271_15980.
3) 2-Methylmaleate => D-erythro-3-Methylmalate. 2-Methylmaleate + H2O <=> D-erythro-3-Methylmalate (R03898, EC 4.2.1.35). Catalysed by 3-isopropylmalate/(R)-2-methylmalate dehydratase large subunit: M271_15985; 3-isopropylmalate/(R)-2-methylmalate dehydratase small subunit: M271_15980.
4) D-erythro-3-Methylmalate => 2-Oxobutanoate. 2-Oxobutanoate + CO2 + NADH + H+ <=> D-erythro-3-Methylmalate + NAD+ (R00994, EC 1.1.1.85). Catalysed by 3-isopropylmalate dehydrogenase: M271_16110.

[Reaction sequence 19 (genes listed for only part of it)]
1) D-Ribulose 5-phosphate + Formaldehyde <=> D-arabino-Hex-3-ulose 6-phosphate. Reaction R05338. No gene is listed for this step.
2) D-arabino-Hex-3-ulose 6-phosphate <=> D-Fructose 6-phosphate. Reaction R05339. No gene is listed for this step.
3) D-Fructose 6-phosphate <=> D-Fructose 1,6-bisphosphate. ATP + D-Fructose 6-phosphate <=> ADP + D-Fructose 1,6-bisphosphate (R00756, EC 2.7.1.11). Catalysed by ATP-dependent phosphofructokinase / diphosphate-dependent phosphofructokinase: M271_07695, M271_16840, M271_25955, M271_35745.
4) D-Fructose 1,6-bisphosphate <=> D-Glyceraldehyde 3-phosphate. D-Fructose 1,6-bisphosphate <=> Glycerone phosphate + D-Glyceraldehyde 3-phosphate (R01068, EC 4.1.2.13). Catalysed by fructose-bisphosphate aldolase, class II: M271_06170, M271_23840.

[Further reactions]
N-Acetyl-L-citrulline => L-Citrulline. N-Acetyl-L-citrulline + H2O <=> Acetate + L-Citrulline (R09107, EC 3.5.1.16). Catalysed by acetylornithine deacetylase: M271_01480, M271_44010.
L-Threonine => 2-Oxobutanoate. L-Threonine <=> 2-Oxobutanoate + Ammonia (R00996, EC 4.3.1.19). Catalysed by threonine dehydratase: M271_19160, M271_42000, M271_47130, M271_50335.
L-Methionine => S-Adenosyl-L-methionine. Orthophosphate + Diphosphate + S-Adenosyl-L-methionine <=> ATP + L-Methionine + H2O (R00177, EC 2.5.1.6). Catalysed by S-adenosylmethionine synthetase: M271_10165.
S-Adenosyl-L-homocysteine => S-Ribosyl-L-homocysteine. S-Adenosyl-L-homocysteine + H2O <=> S-Ribosyl-L-homocysteine + Adenine (R00194, EC 3.2.2.9). Catalysed by adenosylhomocysteine nucleosidase: M271_12470.
L-Arogenate => L-Phenylalanine. L-Arogenate <=> L-Phenylalanine + H2O + CO2 (R00691, EC 4.2.1.51, 4.2.1.91). Catalysed by cyclohexadienyl dehydratase: M271_13530; prephenate dehydratase: M271_25555, M271_48375.
D-Ribose 5-phosphate => 5-Phospho-alpha-D-ribose 1-diphosphate. ATP + D-Ribose 5-phosphate <=> AMP + 5-Phospho-alpha-D-ribose 1-diphosphate (R01049, EC 2.7.6.1). Catalysed by ribose-phosphate pyrophosphokinase: M271_19625.
L-Aspartate 4-semialdehyde => L-2,4-Diaminobutanoate. L-Glutamate + L-Aspartate 4-semialdehyde <=> 2-Oxoglutarate + L-2,4-Diaminobutanoate (R06977, EC 2.6.1.76). Catalysed by diaminobutyrate-2-oxoglutarate transaminase: M271_14980, M271_36940.
Pyruvate => Oxaloacetate. ATP + Pyruvate + HCO3- <=> ADP + Orthophosphate + Oxaloacetate (R00344, EC 6.4.1.1). Catalysed by pyruvate carboxylase: M271_46960.
3-Methyl-2-oxobutanoic acid => alpha-Isopropylmalate. alpha-Isopropylmalate + CoA <=> Acetyl-CoA + 3-Methyl-2-oxobutanoic acid + H2O (R01213, EC 2.3.3.13). Catalysed by 2-isopropylmalate synthase: M271_16100, M271_32515.
alpha-Isopropylmalate => (2R,3S)-3-Isopropylmalate. (2R,3S)-3-Isopropylmalate <=> alpha-Isopropylmalate (R10170, EC 4.2.1.33). Catalysed by 3-isopropylmalate/(R)-2-methylmalate dehydratase large subunit: M271_15985; 3-isopropylmalate/(R)-2-methylmalate dehydratase small subunit: M271_15980.
(2R,3S)-3-Isopropylmalate => 4-Methyl-2-oxopentanoate. (2R,3S)-3-Isopropylmalate + NAD+ <=> 4-Methyl-2-oxopentanoate + CO2 + NADH + H+ (R10052, EC 1.1.1.85). Catalysed by 3-isopropylmalate dehydrogenase: M271_16110.
L-Aspartate <=> Oxaloacetate. L-Aspartate + 2-Oxoglutarate <=> Oxaloacetate + L-Glutamate (R00355, EC 2.6.1.1). Catalysed by aspartate aminotransferase: M271_21730.
L-Aspartate => L-Asparagine. ATP + L-Aspartate + L-Glutamine + H2O <=> AMP + Diphosphate + L-Asparagine + L-Glutamate (R00578, EC 6.3.5.4). Catalysed by asparagine synthase (glutamine-hydrolysing): M271_02560, M271_04375, M271_10890, M271_40860.
L-Glutamate => L-Glutamine. ATP + L-Glutamate + Ammonia <=> ADP + Orthophosphate + L-Glutamine (R00253, EC 6.3.1.2). Catalysed by glutamine synthetase: M271_06795, M271_11060, M271_35160, M271_35410, M271_42605.
L-Glutamine => L-Glutamate. 2 L-Glutamate + NADP+ <=> L-Glutamine + 2-Oxoglutarate + NADPH + H+ (R00114, EC 1.4.1.13). Catalysed by glutamate synthase (NADPH) large chain: M271_36255; glutamate synthase (NADPH) small chain: gltD (M271_04995), gltD (M271_36260).
L-Threonine <=> Glycine. L-Threonine <=> Glycine + Acetaldehyde (R00751, EC 4.1.2.48). Catalysed by threonine aldolase: M271_42980.
Glycine <=> L-Serine. 5,10-Methylenetetrahydrofolate + Glycine + H2O <=> Tetrahydrofolate + L-Serine (R00945, EC 2.1.2.1). Catalysed by glycine hydroxymethyltransferase: M271_02360, M271_16400, M271_17115, M271_28555.
L-Serine => Pyruvate. L-Serine <=> Pyruvate + Ammonia (R00220, EC 4.3.1.17, 4.3.1.19). Catalysed by L-serine dehydratase: M271_16405; threonine dehydratase: M271_19160, M271_42000, M271_47130, M271_50335.
2-Oxoglutarate <=> L-Glutamate. L-Alanine + 2-Oxoglutarate <=> Pyruvate + L-Glutamate (R00258, EC 2.6.1.2). Catalysed by alanine-synthesizing transaminase: M271_19075.
(S)-1-Pyrroline-5-carboxylate => L-Proline. L-Proline + NAD+ <=> (S)-1-Pyrroline-5-carboxylate + NADH + H+ (R01248, EC 1.5.1.2). Catalysed by pyrroline-5-carboxylate reductase: M271_22550, M271_24315.
L-Histidinol => L-Histidine. L-Histidinol + 2 NAD+ + H2O <=> L-Histidine + 2 NADH + 2 H+ (R01158, EC 1.1.1.23). Catalysed by histidinol dehydrogenase: M271_36115.
L-Leucine <=> 4-Methyl-2-oxopentanoate. L-Leucine + 2-Oxoglutarate <=> 4-Methyl-2-oxopentanoate + L-Glutamate (R01090, EC 2.6.1.42). Catalysed by branched-chain amino acid aminotransferase: M271_10540, M271_16105.

This pathway is Biosynthesis of amino acids - Streptomyces rapamycinicus.
KEGG pathway src01230
Class: Pathway map

[Modules complete in this genome]
Valine/isoleucine biosynthesis, pyruvate => valine / 2-oxobutanoate => isoleucine (M00019)
Serine biosynthesis, glycerate-3P => serine (M00020)
Ornithine biosynthesis, glutamate => ornithine (M00028)
Ectoine biosynthesis, aspartate => ectoine (M00033)
Cysteine biosynthesis, homocysteine + serine => cysteine (M00338)
Citrate cycle, first carbon oxidation, oxaloacetate => 2-oxoglutarate (M00010)
Glycolysis, core module involving three-carbon compounds (M00002)
PRPP biosynthesis, ribose-5P => PRPP (M00005)
Pentose phosphate pathway, non-oxidative phase, fructose-6P => ribose-5P (M00007)
Proline biosynthesis, glutamate => proline (M00015)
Lysine biosynthesis, succinyl-DAP pathway, aspartate => lysine (M00016)
Threonine biosynthesis, aspartate => homoserine => threonine (M00018)
Isoleucine biosynthesis, threonine => 2-oxobutanoate => isoleucine (M00570)
Leucine biosynthesis, 2-oxoisovalerate => 2-oxoisocaproate (M00432)
Arginine biosynthesis, ornithine => arginine (M00844)
